Citric acid cycle in Bacillus cereus ATCC 10876
Subsystem of AGORA2 Bacillus cereus ATCC 10876, a genome-scale metabolic model of Bacillus cereus ATCC 10876, version 2.01. It holds 24 reactions and 27 genes.

reaction | equation | compartment | EC | gene rule | PMID
ACONTa: aconitase (half-reaction A, Citrate hydro-lyase) | Citrate <=> cis-Aconitate + H2O | cytosol | 4.2.1.3 | (DJ50_RS10460 or WP_000238561.1) and DJ50_RS10460 | -
ACONTb: aconitase (half-reaction B, Isocitrate hydro-lyase) | cis-Aconitate + H2O <=> Isocitrate | cytosol | 4.2.1.3 | (WP_000238561.1 or DJ50_RS10460) and DJ50_RS10460 | -
ICDHxi: isocitrate dehydrogenase NAD irreversible | Isocitrate + NAD+ => 2-Oxoglutarate + CO2 + NADH | cytosol | - | - | -
OOR2r: 2-oxoglutarate synthase (rev) | CO2 + Reduced ferredoxin + Succinyl-CoA <=> 2-Oxoglutarate + CoA + Oxidized ferredoxin + H+ | cytosol | 1.2.7.3 | 526980.3.4881_14.peg | -
r0163c: 2-oxoglutarate dehydrogenase | 2-Oxoglutarate + H+ + Thiamine diphosphate => 3-Carboxy-1-hydroxypropyl-ThPP + CO2 | cytosol | 1.2.4.2 | 526980.3.2117_11.peg or 526980.3.2118_12.peg | -
3CARLPDH: 3-Carboxy-1-hydroxypropyl-ThPP:lipoamide | 3-Carboxy-1-hydroxypropyl-ThPP + lipoamide <=> S-Succinyldihydrolipoamide + Thiamine diphosphate | cytosol | 1.2.4.2 | 526980.3.2117_11.peg or 526980.3.2118_12.peg | -
ICDHy: Isocitrate Dehydrogenase (NADP) | Isocitrate + NADP+ => 2-Oxoglutarate + CO2 + NADPH | cytosol | 1.1.1.42 | 526980.3.5704_7.peg | -
ICL: Isocitrate lyase | Isocitrate => glyoxylate + Succinate | cytosol | 4.1.3.1 | 526980.3.2045_41.peg | -
SUCD1i: succinate dehydrogenase | FAD + Succinate => FADH2 + Fumarate | cytosol | - | (DJ50_RS05355 or WP_001053553.1) and (WP_000676750.1 or DJ50_RS05360) and DJ50_RS05365 | -
FRD7: fumarate reductase | Fumarate + Ubiquinol-8 => Ubiquinone-8 + Succinate | cytosol | 1.3.99.1 | - | -
SUCDi: succinate dehydrogenase (irreversible) | Ubiquinone-8 + Succinate => Fumarate + Ubiquinol-8 | cytosol | 1.3.5.2 | 526980.3.5536_32.peg or 526980.3.5537_27.peg or 526980.3.5538_28.peg | -
FUM: Fumarase | Fumarate + H2O <=> L-malate | cytosol | 4.2.1.2 | 526980.3.2635_36.peg or 526980.3.903_34.peg | -
MDH: Malate Dehydrogenase | L-malate + NAD+ <=> H+ + NADH + Oxaloacetate | cytosol | 1.1.1.299, 1.1.1.37 | 526980.3.5705_38.peg | -
OAACLi: ITP oxaloacetate carboxy lyase adding ITP phosphoenolpyruvate forming, irreversible | ITP(3-) + Oxaloacetate => CO2 + IDP(3-) + Phosphoenolpyruvate | cytosol | - | DJ50_RS08905 or WP_000911761.1 | -
OAASr: Oxaloacetate synthase, reversible | Citrate + CoA + H+ <=> Acetyl-CoA + H2O + Oxaloacetate | cytosol | 2.3.3.1, 2.3.3.3, 4.1.3.7 | 526980.3.5703.peg | -
PPCK: phosphoenolpyruvate carboxykinase | ATP + Oxaloacetate => ADP + CO2 + Phosphoenolpyruvate | cytosol | 4.1.1.49 | DJ50_RS04010 | -
MDH2: Malate dehydrogenase (ubiquinone 8 as acceptor) | L-malate + Ubiquinone-8 => Oxaloacetate + Ubiquinol-8 | cytosol | 1.1.5.4 | 526980.3.3839_40.peg | -
MDH3: Malate dehydrogenase (menaquinone 8 as acceptor) | L-malate + Menaquinone 8 => Menaquinol 8 + Oxaloacetate | cytosol | 1.1.5.4 | 526980.3.3839_40.peg | -
ME1: malic enzyme (NAD) | L-malate + NAD+ => CO2 + NADH + Pyruvate | cytosol | 1.1.1.38 | WP_001987072.1 or DJ50_RS22055 | -
SUCDimq: succinate dehydrogenase (irreversible) (menaquinone8) | Menaquinone 8 + Succinate => Fumarate + Menaquinol 8 | cytosol | - | 526980.3.5536_32.peg or 526980.3.5537_27.peg or 526980.3.5538_28.peg | -
SUCOAS: succinyl-CoA synthetase (ADP-forming) | ATP + CoA + Succinate <=> ADP + phosphate + Succinyl-CoA | cytosol | 6.2.1.5 | 526980.3.4774_21.peg or 526980.3.4775_20.peg | -
r0556ci: succinyl-CoA:enzyme N6-(dihydrolipoyl)lysine S-succinyltransferase, irreversible | dihydrolipoamide + Succinyl-CoA => S-Succinyldihydrolipoamide + CoA | cytosol | - | 526980.3.2117_11.peg or 526980.3.2118_12.peg | -
CITL: Citrate Lyase | Citrate => Acetate + Oxaloacetate | cytosol | 4.1.3.6 | - | -
SUCD4: succinate dehyrdogenase | FADH2 + Ubiquinone-8 <=> FAD + Ubiquinol-8 | cytosol | 1.3.99.1 | ((DJ50_RS05360 or WP_000676750.1) and DJ50_RS05365) or (WP_001053553.1 or DJ50_RS05355) | -

Genes: 526980.3.2117_11.peg, 526980.3.2118_12.peg, DJ50_RS10460, WP_000238561.1, 526980.3.2635_36.peg, 526980.3.903_34.peg, 526980.3.5704_7.peg, 526980.3.2045_41.peg, 526980.3.5705_38.peg, 526980.3.3839_40.peg, WP_001987072.1, DJ50_RS22055, DJ50_RS08905, WP_000911761.1, 526980.3.5703.peg, 526980.3.4881_14.peg, DJ50_RS04010, DJ50_RS05355, WP_001053553.1, WP_000676750.1, DJ50_RS05360, DJ50_RS05365, 526980.3.5536_32.peg, 526980.3.5537_27.peg, 526980.3.5538_28.peg, 526980.3.4774_21.peg, 526980.3.4775_20.peg